Bacteroides_ovatus (ChildrenGutMicrobialGEMs): Pentose phosphate pathway
Organism: Bacteroides ovatus
13 reactions.

1. beta-D-Glucose-6-phosphate:NADP+ 1-oxoreductase, EC 1.1.1.49
   NADP + beta-D-Glucose 6-phosphate ⇌ H+ + NADPH + 6-phospho-D-glucono-1-5-lactone  (cyrosol)

2. 6-Phospho-D-glucono-1,5-lactone lactonohydrolase, EC 3.1.1.31
   H2O + 6-phospho-D-glucono-1-5-lactone → H+ + 6-Phospho-D-gluconate  (cyrosol)

3. 6-Phospho-D-gluconate:NADP+ 2-oxidoreductase (decarboxylating), EC 1.1.1.44
   NADP + 6-Phospho-D-gluconate → CO2 + NADPH + D-Ribulose5-phosphate  (cyrosol)

4. D-Ribulose-5-phosphate 3-epimerase, EC 5.1.3.1
   D-Ribulose5-phosphate ⇌ D-Xylulose5-phosphate  (cyrosol)

5. Sedoheptulose-7-phosphate:D-glyceraldehyde-3-phosphate, EC 2.2.1.1
   Glyceraldehyde3-phosphate + Sedoheptulose7-phosphate ⇌ D-Xylulose5-phosphate + ribose-5-phosphate  (cyrosol)

6. ATP:D-ribose 5-phosphotransferase, EC 2.7.1.15
   ATP + D-Ribose ⇌ ADP + ribose-5-phosphate  (cyrosol)

7. ATP:D-ribose-5-phosphate pyrophosphotransferase, EC 2.7.6.1
   ATP + ribose-5-phosphate ⇌ AMP + PRPP  (cyrosol)

8. D-Ribose-5-phosphate ketol-isomerase, EC 5.3.1.6
   ribose-5-phosphate ⇌ D-Ribulose5-phosphate  (cyrosol)

9. Deoxyribokinase, EC 2.7.1.15
   ADP + deoxyribose-5-phosphate ⇌ ATP + Thyminose  (cyrosol)

10. ATP:2-dehydro-3-deoxy-D-gluconate 6-phosphotransferase, EC 2.7.1.45
   ATP + 2-keto-3-deoxygluconate ⇌ ADP + 2-Keto-3-deoxy-6-phosphogluconate  (cyrosol)

11. 2-dehydro-3-deoxy-D-gluconate-6-phosphate, EC 4.1.2.-
   2-Keto-3-deoxy-6-phosphogluconate ⇌ Glyceraldehyde3-phosphate + Pyruvate  (cyrosol)

12. Sedoheptulose-7-phosphate:D-glyceraldehyde-3-phosphate, EC 2.2.1.2
   Glyceraldehyde3-phosphate + Sedoheptulose7-phosphate ⇌ D-fructose-6-phosphate + D-Erythrose4-phosphate  (cyrosol)

13. 2-Deoxy-D-ribose-5-phosphate acetaldehyde-lyase, EC 4.1.2.4
   deoxyribose-5-phosphate ⇌ Acetaldehyde + Glyceraldehyde3-phosphate  (cyrosol)